Cysteine and methionine metabolism in Saccharomyces cerevisiae S288C
Subsystem of The Consensus Genome-Scale Metabolic Model of Yeast (hongzhonglu/digital_cell_course), a genome-scale metabolic model of Saccharomyces cerevisiae S288C. It holds 23 reactions and 25 genes.

1. 5'-methylthioadenosine phosphorylase, EC 2.4.2.28
   5'-S-methyl-5'-thioadenosine + phosphate => adenine + S-methyl-5-thio-alpha-D-ribose 1-phosphate  (cytoplasm)
   Genes: MEU1 [YLR017W]
   Evidence: PMID 14506228
   KEGG R01402; MetaNetX MNXR101745

2. 5-methylthioribose-1-phosphate isomerase
   S-methyl-5-thio-alpha-D-ribose 1-phosphate <=> S-methyl-5-thio-D-ribulose 1-phosphate  (cytoplasm)
   Genes: MRI1 [YPR118W]
   Evidence: PMID 14506228
   KEGG R04420; MetaNetX MNXR101759

3. 5-methylthio-5-deoxy-D-ribulose 1-phosphate dehydratase
   S-methyl-5-thio-D-ribulose 1-phosphate => 5-(methylsulfanyl)-2,3-dioxopentyl phosphate + H2O  (cytoplasm)
   Genes: MDE1 [YJR024C]
   Evidence: PMID 14506228
   KEGG R07392; MetaNetX MNXR125830
   Note: MetaNetX ID curated (PR #220)

4. 2,3-diketo-5-methylthio-1-phosphopentane degradation reaction, EC 1.13.11.54, 3.1.3.77
   5-(methylsulfanyl)-2,3-dioxopentyl phosphate + 3 H2O => 4-methylthio-2-oxobutanoate + formate + 6 H+ + phosphate  (cytoplasm)
   Genes: UTR4 [YEL038W] and ADI1 [YMR009W]
   Evidence: PMID 14506228

5. 2-keto-4-methylthiobutyrate transamination
   4-methylthio-2-oxobutanoate + L-glutamate => 2-oxoglutarate + L-methionine  (cytoplasm)
   Genes: BAT1 [YHR208W] or BAT2 [YJR148W] or ARO8 [YGL202W] or ARO9 [YHR137W]
   Evidence: PMID 14506228
   KEGG R07396; MetaNetX MNXR95923

6. 2-aminobutanoate:2-oxoglutarate aminotransferase, EC 2.6.1.42
   2-oxobutanoate + L-glutamate <=> 2-oxoglutarate + 2-aminobutanoate  (cytoplasm)
   KEGG R10991; MetaNetX MNXR103594
   Note: added after the Biolog update (PR #149); 2-aminobutanoate_N Source

7. methionine adenosyltransferase, EC 2.5.1.6
   ATP + H2O + L-methionine => diphosphate + phosphate + S-adenosyl-L-methionine  (cytoplasm)
   Genes: SAM2 [YDR502C] or SAM1 [YLR180W]
   Evidence: PMID 194884
   KEGG R00177; MetaNetX MNXR101407

8. diphthine synthase, EC 2.1.1.314
   2-(3-amino-3-carboxypropyl)-L-histidine + S-adenosyl-L-methionine => 2-[3-carboxy-3-(methylammonio)propyl]-L-histidine + H+ + S-adenosyl-L-homocysteine  (cytoplasm)
   Genes: DPH5 [YLR172C]
   Evidence: PMID 1508200
   KEGG R04481; MetaNetX MNXR108915

9. adenosylhomocysteinase, EC 3.3.1.1
   H2O + S-adenosyl-L-homocysteine => adenosine + L-homocysteine  (cytoplasm)
   Genes: SAH1 [YER043C]
   Evidence: PMID 15556636
   KEGG R00192; MetaNetX MNXR95492

10. 5-methyltetrahydropteroyltriglutamate-homocysteine S-methyltransferase, EC 2.1.1.14
   5-methyltetrahydropteroyltri-L-glutamic acid + L-homocysteine => L-methionine + tetrahydropteroyltri-L-glutamic acid  (cytoplasm)
   Genes: MET6 [YER091C]
   Evidence: PMID 3542720
   KEGG R04405; MetaNetX MNXR101555

11. N-Acyl-Aliphatic-L-Amino Acid Amidohydrolase, EC 3.5.1.14
   H2O + N(alpha)-acetyl-L-methionine <=> acetate + L-methionine  (cytoplasm)
   MetaNetX MNXR103709
   Note: added after the Biolog update (PR #149); N(alpha)-acetyl-L-methionine_S Source

12. homocysteine S-methyltransferase, EC 2.1.1.10
   L-homocysteine + S-adenosyl-L-methionine => H+ + L-methionine + S-adenosyl-L-homocysteine  (cytoplasm)
   Genes: MHT1 [YLL062C] or SAM4 [YPL273W]
   Evidence: PMID 11013242
   KEGG R00650; MetaNetX MNXR100577

13. methionine synthase, EC 2.1.1.14
   5-methyltetrahydrofolate + L-homocysteine => L-methionine + THF  (cytoplasm)
   Genes: MET6 [YER091C]
   Evidence: PMID 16083849
   KEGG R00946; MetaNetX MNXR101481
   Note: model.S(601,584) curated (PR #222)

14. O4-succinyl-L-homoserine:hydrogen sulfide S-(3-amino-3-carboxypropyl)transferase; O-succinyl-L-homoserine succinate-lyase (adding hydrogen sulfide), EC 2.5.1.-, 2.5.1.48
   hydrogen sulfide + O-succinyl-L-homoserine <=> L-homocysteine + succinate  (cytoplasm)
   Genes: STR2 [YJR130C] or HSU1 [YLL058W] or YML082W
   KEGG R01288; MetaNetX MNXR104382
   Note: added after the Biolog update (PR #149); rhea:27826;L-methionine_N Source

15. O-succinylhomoserine lyase (L-cysteine), EC 4.4.1.1
   L-cysteine + O-succinyl-L-homoserine <=> H+ + L-cystathionine + succinate  (cytoplasm)
   Genes: HSU1 [YLL058W] or YML082W or CYS3 [YAL012W]
   Evidence: PMID 8511969
   KEGG R03260; MetaNetX MNXR104380

16. cystathionine g-lyase, EC 4.4.1.1
   H2O + L-cystathionine => 2-oxobutanoate + ammonium + L-cysteine  (cytoplasm)
   Genes: CYS3 [YAL012W]
   Evidence: PMID 1577698
   KEGG R01001; MetaNetX MNXR97012

17. Amino-Acid N-Acetyltransferase
   coenzyme A + H+ + N-acetyl-L-cysteine <=> acetyl-CoA + L-cysteine  (cytoplasm)
   MetaNetX MNXR103637
   Note: added after the Biolog update (PR #149); bigg:RE2223M;N-acetyl-L-cysteine_S Source

18. homoserine O-trans-acetylase, EC 2.3.1.31
   acetyl-CoA + L-homoserine => coenzyme A + O-acetyl-L-homoserine  (cytoplasm)
   Genes: MET2 [YNL277W]
   Evidence: PMID 16232856
   KEGG R01776; MetaNetX MNXR100736

19. O-acetylhomoserine (thiol)-lyase, EC 2.5.1.47, 2.5.1.49
   hydrogen sulfide + O-acetyl-L-homoserine => acetate + L-homocysteine  (cytoplasm)
   Genes: MET17 [YLR303W]
   Evidence: PMID 15042590
   KEGG R01287; MetaNetX MNXR95631
   Note: model.S(601,655) curated (PR #222)

20. serine O-acetyltransferase
   acetyl-CoA + L-serine => coenzyme A + O-acetyl-L-serine  (cytoplasm)
   Genes: ARD1 [YHR013C] and NAT1 [YDL040C] and NAT5 [YOR253W]
   Evidence: PMID 8335636
   KEGG R00586; MetaNetX MNXR104275

21. O-Succinyl-L-homoserine succinate-lyase (deaminating; 2-oxobutanoate-forming), EC 2.5.1.48
   H2O + O-succinyl-L-homoserine => 2-oxobutanoate + ammonium + H+ + succinate  (cytoplasm)
   Genes: HSU1 [YLL058W] or YML082W
   KEGG R00999; MetaNetX MNXR104384
   Note: added after new annotation (PR #142) | rxnDirection curated (PR #227)

22. 3-Sulfino-L-alanine 4-carboxy-lyase, EC 3.13.1.-
   H2O + 3-sulfino-L-alanine => H+ + L-alanine + sulphite  (cytoplasm)
   KEGG R00863; MetaNetX MNXR123155
   Note: added after the Biolog update (PR #149); rhea:28278;3-sulfino-L-alanine_S Source | model.S(601,3735) curated (PR #222)

23. L-cysteate bisulfite-lyase (deaminating), EC 4.4.1.25
   H2O + L-cysteate => ammonium + H+ + pyruvate + sulphite  (cytoplasm)
   KEGG R07634; MetaNetX MNXR111236
   Note: added after the Biolog update (PR #149); rhea:13441;L-cysteate_S Source | model.S(601,3772) curated (PR #222)